One subsystem of Path2Models BMID000000141624, a genome-scale metabolic model of Caldivirga maquilingensis (strain ATCC 700844 / DSM 13496 / JCM 10307 / IC-167): 9 reactions and 3 genes.
The model assigns no subsystems; reactions are grouped by the KEGG pathway of their KEGG reaction, so a group may be only a fragment of its pathway. Arrows are two-way because the pipeline did not curate directions.

- H(+) + NADH(2-) + OPC8-3-ketoacyl-CoA ⇌ OPC8-3-hydroxyacyl-CoA + NAD(+) in the intracellular. R07890 (EC 1.1.1.211, 1.1.1.35), encoded by MetaCyc_GH9M_345_MONOMER. KEGG R07890.
- H2O + OPC8-trans-2-enoyl-CoA ⇌ OPC8-3-hydroxyacyl-CoA in the intracellular. R07889 (EC 4.2.1.17, 4.2.1.74), encoded by MetaCyc_GH9M_1956_MONOMER. KEGG R07889.
- H(+) + NADH(2-) + OPC6-3-ketoacyl-CoA ⇌ OPC6-3-hydroxyacyl-CoA + NAD(+) in the intracellular. R07894 (EC 1.1.1.211, 1.1.1.35), encoded by MetaCyc_GH9M_345_MONOMER. KEGG R07894.
- H2O + OPC6-trans-2-enoyl-CoA ⇌ OPC6-3-hydroxyacyl-CoA in the intracellular. R07893 (EC 4.2.1.17, 4.2.1.74), encoded by MetaCyc_GH9M_1956_MONOMER. KEGG R07893.
- H(+) + NADH(2-) + OPC4-3-ketoacyl-CoA ⇌ OPC4-3-hydroxyacyl-CoA + NAD(+) in the intracellular. R07898 (EC 1.1.1.211, 1.1.1.35), encoded by MetaCyc_GH9M_345_MONOMER. KEGG R07898.
- H2O + OPC4-trans-2-enoyl-CoA ⇌ OPC4-3-hydroxyacyl-CoA in the intracellular. R07897 (EC 4.2.1.17, 4.2.1.74), encoded by MetaCyc_GH9M_1956_MONOMER. KEGG R07897.
- CoA + OPC4-3-ketoacyl-CoA ⇌ acetyl-CoA(4-) + jasmonoyl-CoA in the intracellular. R07899 (EC 2.3.1.16), encoded by MetaCyc_GH9M_1272_MONOMER. KEGG R07899.
- CoA + OPC8-3-ketoacyl-CoA ⇌ acetyl-CoA(4-) + OPC6-CoA in the intracellular. R07891 (EC 2.3.1.16), encoded by MetaCyc_GH9M_1272_MONOMER. KEGG R07891.
- CoA + OPC6-3-ketoacyl-CoA ⇌ acetyl-CoA(4-) + OPC4-CoA in the intracellular. R07895 (EC 2.3.1.16), encoded by MetaCyc_GH9M_1272_MONOMER. KEGG R07895.

Genes: MetaCyc_GH9M_345_MONOMER, MetaCyc_GH9M_1956_MONOMER, MetaCyc_GH9M_1272_MONOMER

Subsystem: alpha-Linolenic acid metabolism